Lactobacillus ruminis DSM 20403 = NBRC 102161 (Tjmoutinho/Lactobacillus): Glutathione metabolism
Organism: Ligilactobacillus ruminis DSM 20403 = NBRC 102161
3 reactions and 3 genes.
The model file names no subsystems; reactions are grouped by the subsystem or pathway that their identifiers have in BiGG, VMH, KEGG or MetaCyc, so a group may be only a fragment of its pathway.

1. L-cysteinylglycine dipeptidase, EC 3.4.11.1, 3.4.11.2, 3.4.11.23
   H2O + Cys-Gly <-> Glycine + L-Cysteine  (cytosol)
   Genes: 1423798_._3_._peg_._1862 or 1423798_._3_._peg_._1527

2. glutathione gamma-glutamylaminopeptidase, EC 2.3.2.2, 3.4.19.13
   L-Glutamate + Cys-Gly -> H2O + GSH  (cytosol)

3. Thiosulfate:thiol sulfurtransferase, EC 2.8.1.3
   2 GSH + H2S2O3 <-> H+ + Sulfite + Oxidized glutathione + H2S  (cytosol)
   Genes: 1423798_._3_._peg_._1035

Genes: 1423798_._3_._peg_._1862, 1423798_._3_._peg_._1527, 1423798_._3_._peg_._1035